Path2Models BMID000000141628: Pentose phosphate pathway
Organism: Corynebacterium diphtheriae (strain HC01)
23 reactions and 37 genes.
The model assigns no subsystems; reactions are grouped by the KEGG pathway of their KEGG reaction, so a group may be only a fragment of its pathway. Arrows are two-way because the pipeline did not curate directions.

1. D-fructose-1,6-bisphosphate D-glyceraldehyde-3-phosphate-lyase (glycerone-phosphate-forming) (MNXR2184_i), EC 4.1.2.13
   D-fructofuranose 1,6-bisphosphate(4-) <-> D-glyceraldehyde 3-phosphate + glycerone phosphate  (intracellular)
   Genes: CDHC01_1986 or MetaCyc_GHQ6_2041_MONOMER
   KEGG R01068, R01070

2. 2-deoxy-D-ribose-5-phosphate acetaldehyde-lyase (D-glyceraldehyde-3-phosphate-forming) (MNXR1794_i), EC 4.1.2.4
   D-glyceraldehyde 3-phosphate + acetaldehyde <-> 2-deoxy-D-ribofuranose 5-phosphate(2-)  (intracellular)
   Genes: CDHC01_0226 or MetaCyc_GHQ6_238_MONOMER
   KEGG R01066

3. R02750 (MNXR34453_i), EC 2.7.1.15
   H(+) + 2-deoxy-D-ribofuranose 5-phosphate(2-) + ADP <-> ATP + Deoxyribose  (intracellular)
   Genes: CDHC01_0594
   KEGG R02750

4. 2-deoxy-D-ribose 1-phosphate 1,5-phosphomutase (MNXR4396_i), EC 5.4.2.7
   2-deoxy-alpha-D-ribose 1-phosphate(2-) <-> 2-deoxy-D-ribofuranose 5-phosphate(2-)  (intracellular)
   Genes: MetaCyc_GHQ6_239_MONOMER
   KEGG R02749

5. Sedoheptulose-7-phosphate:D-glyceraldehyde-3-phosphate glycolaldehyde transferase (MNXR56324_i), EC 2.2.1.1
   sedoheptulose 7-phosphate(2-) + D-glyceraldehyde 3-phosphate <-> D-xylulose 5-phosphate(2-) + D-ribose 5-phosphate  (intracellular)
   Genes: CDHC01_1230 or MetaCyc_GHQ6_1264_MONOMER
   KEGG R01641

6. ATP:D-ribose-5-phosphate diphosphotransferase (MNXR55861_i), EC 2.7.6.1
   H(+) + AMP + 5-phosphoribosyl diphosphate <-> ATP + D-ribose 5-phosphate  (intracellular)
   Genes: CDHC01_0811 or MetaCyc_GHQ6_834_MONOMER
   KEGG R01049

7. ATP:D-ribose 5-phosphotransferase (MNXR57089_i), EC 2.7.1.15
   H(+) + ADP + D-ribose 5-phosphate <-> ATP + beta-D-ribose  (intracellular)
   Genes: CDHC01_0594
   KEGG R01051

8. D-ribose-5-phosphate aldose-ketose-isomerase (MNXR55894_i), EC 5.3.1.20, 5.3.1.6
   D-ribulose 5-phosphate(2-) <-> D-ribose 5-phosphate  (intracellular)
   Genes: CDHC01_1730 or MetaCyc_GHQ6_1772_MONOMER
   KEGG R01056

9. D-Ribose 1,5-phosphomutase (MNXR55844_i), EC 5.4.2.2, 5.4.2.7
   alpha-D-ribose 1-phosphate(2-) <-> D-ribose 5-phosphate  (intracellular)
   Genes: CDHC01_1793
   KEGG R01057

10. D-Ribulose-5-phosphate 3-epimerase (MNXR4653_i), EC 5.1.3.1
   D-xylulose 5-phosphate(2-) <-> D-ribulose 5-phosphate(2-)  (intracellular)
   Genes: CDHC01_1248 or MetaCyc_GHQ6_1282_MONOMER
   KEGG R01529

11. 6-phospho-D-gluconate:NADP+ 2-oxidoreductase (decarboxylating) (MNXR2793_i), EC 1.1.1.-, 1.1.1.44
   CO(2) + D-ribulose 5-phosphate(2-) + NADPH <-> 6-phosphonatooxy-D-gluconate + NADP(+)  (intracellular)
   Genes: CDHC01_1141 or MetaCyc_GHQ6_1174_MONOMER
   KEGG R01528

12. 6-Phospho-D-glucono-1,5-lactone lactonohydrolase (MNXR4190_i), EC 3.1.1.31
   H2O + 6-O-phosphono-D-glucono-1,5-lactone <-> H(+) + 6-phosphonatooxy-D-gluconate  (intracellular)
   Genes: CDHC01_1234 or MetaCyc_GHQ6_1268_MONOMER
   KEGG R02035

13. ATP:D-Gluconate 6-phosphotransferase (MNXR2794_i), EC 2.7.1.12
   H(+) + 6-phosphonatooxy-D-gluconate + ADP <-> ATP + D-gluconate  (intracellular)
   Genes: CDHC01_0209 or MetaCyc_GHQ6_220_MONOMER
   KEGG R01737

14. D-glucose-6-phosphate:NADP+ 1-oxidoreductase (MNXR2456_i), EC 1.1.1.49
   H(+) + 6-O-phosphono-D-glucono-1,5-lactone + NADPH <-> NADP(+) + beta-D-glucose 6-phosphate(2-)  (intracellular)
   Genes: CDHC01_1232 or MetaCyc_GHQ6_1266_MONOMER
   KEGG R00835, R02736

15. alpha-D-Glucose 6-phosphate ketol-isomerase (MNXR6501_i), EC 5.1.3.15, 5.3.1.9
   alpha-D-glucose 6-phosphate(2-) <-> beta-D-glucose 6-phosphate(2-)  (intracellular)
   Genes: CDHC01_0745 or CDHC01_2224
   KEGG R02739

16. D-glyceraldehyde 3-phosphate:NADP+ oxidoreductase (MNXR6972_i), EC 1.2.1.9
   H2O + NADP(+) + D-glyceraldehyde 3-phosphate <-> 2 H(+) + 3-phospho-D-glycerate + NADPH  (intracellular)
   Genes: MetaCyc_GHQ6_824_MONOMER or MetaCyc_GHQ6_825_MONOMER or MetaCyc_GHQ6_1272_MONOMER
   KEGG R01058

17. D-Fructose 6-phosphate:D-glyceraldehyde-3-phosphate glycolaldehyde transferase (MNXR35646_i), EC 2.2.1.1
   D-xylulose 5-phosphate(2-) + D-erythrose 4-phosphate(2-) <-> D-glyceraldehyde 3-phosphate + beta-D-fructofuranose 6-phosphate(2-)  (intracellular)
   Genes: CDHC01_1230 or MetaCyc_GHQ6_1264_MONOMER
   KEGG R01067, R01830

18. sedoheptulose-7-phosphate:D-glyceraldehyde-3-phosphate glyceronetransferase (MNXR35645_i), EC 2.2.1.2
   D-erythrose 4-phosphate(2-) + beta-D-fructofuranose 6-phosphate(2-) <-> sedoheptulose 7-phosphate(2-) + D-glyceraldehyde 3-phosphate  (intracellular)
   Genes: CDHC01_1231 or MetaCyc_GHQ6_1265_MONOMER
   KEGG R01827, R08575

19. ATP:D-fructose-6-phosphate 1-phosphotransferase (MNXR39694_i), EC 2.7.1.11
   H(+) + D-fructofuranose 1,6-bisphosphate(4-) + ADP <-> ATP + beta-D-fructofuranose 6-phosphate(2-)  (intracellular)
   Genes: CDHC01_0998 or CDHC01_0845 or MetaCyc_GHQ6_1023_MONOMER or MetaCyc_GHQ6_1416_MONOMER
   KEGG R00756, R04779

20. D-Fructose-1,6-bisphosphate 1-phosphohydrolase (MNXR39683_i), EC 3.1.3.11
   H2O + D-fructofuranose 1,6-bisphosphate(4-) <-> beta-D-fructofuranose 6-phosphate(2-) + phosphate  (intracellular)
   Genes: CDHC01_0845 or CDHC01_0998 or MetaCyc_GHQ6_870_MONOMER
   KEGG R00762, R04780

21. alpha-D-Glucose 6-phosphate ketol-isomerase (MNXR35757_i), EC 5.3.1.9
   beta-D-fructofuranose 6-phosphate(2-) <-> alpha-D-glucose 6-phosphate(2-)  (intracellular)
   Genes: CDHC01_0745 or MetaCyc_GHQ6_768_MONOMER
   KEGG R02740

22. ADP:D-fructose-6-phosphate 1-phosphotransferase (MNXR39702_i), EC 2.7.1.146
   H(+) + AMP + D-fructofuranose 1,6-bisphosphate(4-) <-> ADP + beta-D-fructofuranose 6-phosphate(2-)  (intracellular)
   Genes: CDHC01_0845 or CDHC01_0998
   KEGG R05805, R09084

23. ATP:(R)-glycerate 2-phosphotransferase (MNXR2757_i), EC 2.7.1.165, 2.7.1.31
   H(+) + 2-phospho-D-glycerate + ADP <-> D-glycerate + ATP  (intracellular)
   Genes: MetaCyc_GHQ6_1523_MONOMER
   KEGG R08572

Genes: CDHC01_1986, MetaCyc_GHQ6_2041_MONOMER, CDHC01_0998, CDHC01_0845, MetaCyc_GHQ6_1023_MONOMER, MetaCyc_GHQ6_1416_MONOMER, MetaCyc_GHQ6_870_MONOMER, CDHC01_0745, MetaCyc_GHQ6_768_MONOMER, CDHC01_2224, CDHC01_0594, CDHC01_0226, MetaCyc_GHQ6_238_MONOMER, CDHC01_0811, MetaCyc_GHQ6_834_MONOMER, CDHC01_1230, MetaCyc_GHQ6_1264_MONOMER, CDHC01_1730, MetaCyc_GHQ6_1772_MONOMER, CDHC01_1248, MetaCyc_GHQ6_1282_MONOMER, CDHC01_1141, MetaCyc_GHQ6_1174_MONOMER, CDHC01_1234, MetaCyc_GHQ6_1268_MONOMER, CDHC01_1232, MetaCyc_GHQ6_1266_MONOMER, CDHC01_0209, MetaCyc_GHQ6_220_MONOMER, CDHC01_1231, MetaCyc_GHQ6_1265_MONOMER, CDHC01_1793, MetaCyc_GHQ6_239_MONOMER, MetaCyc_GHQ6_824_MONOMER, MetaCyc_GHQ6_825_MONOMER, MetaCyc_GHQ6_1272_MONOMER, MetaCyc_GHQ6_1523_MONOMER